One subsystem of AGORA2 Enterococcus faecalis C19315WT, a genome-scale metabolic model of Enterococcus faecalis C19315WT, version 2.01: 22 reactions and 16 genes.

- 2 ATP + L-glutamine + Water + Bicarbonate -> 2 ADP + Carbamoyl phosphate + L-glutamate + 2 proton + hydrogenphosphate in the cytosol. Carbamoyl-Phosphate Synthase (Glutamine-Hydrolysing) (EC 6.3.5.5), encoded by 1151191.3.1606_1.peg or 1151191.3.1607_4.peg.
- L-aspartate + Carbamoyl phosphate -> N-Carbamoyl-L-aspartate + proton + hydrogenphosphate in the cytosol. aspartate carbamoyltransferase (EC 2.1.3.2), encoded by 1151191.3.1609_5.peg.
- (S)-dihydroorotate + Water <-> N-Carbamoyl-L-aspartate + proton in the cytosol. Dihydroorotase (EC 3.5.2.3), encoded by 1151191.3.1608_6.peg.
- ATP + L-glutamine + Water + UTP -> ADP + CTP + L-glutamate + 2 proton + hydrogenphosphate in the cytosol. CTP Synthase (Glutamine) (EC 6.3.4.2), encoded by 1151191.3.1125_19.peg.
- (S)-dihydroorotate + Fumarate -> Orotate + Succinate in the cytosol. Fumarate dependent DHORD (EC 1.3.98.1), encoded by 1151191.3.2410_8.peg or 1151191.3.310_9.peg.
- Orotate + 5-Phospho-alpha-D-ribose 1-diphosphate -> Orotidine 5-phosphate + Diphosphate in the cytosol. Orotidine-5-phosphate pyrophosphate phosphoribosyltransferase (EC 2.4.2.10), encoded by 1151191.3.1602_13.peg.
- proton + Orotidine 5-phosphate -> Carbon dioxide + UMP in the cytosol. Orotidine-5-Phosphate Decarboxylase (EC 4.1.1.23), encoded by 1151191.3.1603_14.peg.
- ATP + Uridine -> ADP + proton + UMP in the cytosol. Uridine Kinase (ATP:Uridine) (EC 2.7.1.213, 2.7.1.48), encoded by Q9C_RS07835.
- Cytidine + dCTP -> CMP + dCDP + proton in the cytosol. cytidine kinase (dCTP:Cytidine) (EC 2.7.1.48), encoded by Q9C_RS07835.
- Cytidine + dUTP -> CMP + dUDP + proton in the cytosol. cytidine kinase (dUTP:Cytidine) (EC 2.7.1.48), encoded by Q9C_RS07835.
- Cytidine + dATP -> CMP + dADP + proton in the cytosol. cytidine kinase (dATP:Cytidine) (EC 2.7.1.48), encoded by Q9C_RS07835.
- Cytidine + dGTP -> CMP + dGDP + proton in the cytosol. cytidine kinase (dGTP:Cytidine) (EC 2.7.1.48), encoded by Q9C_RS07835.
- Cytidine + dTTP -> CMP + dTDP + proton in the cytosol. cytidine kinase (dTTP:Cytidine) (EC 2.7.1.48), encoded by Q9C_RS07835.
- GTP + Uridine -> GDP + proton + UMP in the cytosol. uridine kinase (GTP:Uridine) (EC 2.7.1.48), encoded by Q9C_RS07835.
- ITP(3-) + Uridine -> proton + IDP(3-) + UMP in the cytosol. uridine kinase (ITP:Uridine) (EC 2.7.1.48), encoded by Q9C_RS07835.
- Uridine + UTP -> proton + UDP + UMP in the cytosol. uridine kinase (UTP:Uridine) (EC 2.7.1.48), encoded by Q9C_RS07835.
- dCTP + Uridine -> dCDP + proton + UMP in the cytosol. uridine kinase (dCTP:Uridine) (EC 2.7.1.48), encoded by Q9C_RS07835.
- dUTP + Uridine -> dUDP + proton + UMP in the cytosol. uridine kinase (dUTP:Uridine) (EC 2.7.1.48), encoded by Q9C_RS07835.
- dATP + Uridine -> dADP + proton + UMP in the cytosol. uridine kinase (dATP:Uridine) (EC 2.7.1.48), encoded by Q9C_RS07835.
- dGTP + Uridine -> dGDP + proton + UMP in the cytosol. uridine kinase (dGTP:Uridine) (EC 2.7.1.48), encoded by Q9C_RS07835.
- dTTP + Uridine -> dTDP + proton + UMP in the cytosol. uridine kinase (dTTP:Uridine) (EC 2.7.1.48), encoded by Q9C_RS07835.
- alpha-D-Ribose 5-phosphate + uracil <-> Water + Pseudouridine 5-phosphate in the cytosol. yUMP synthetase (EC 4.2.1.70), encoded by ((Q9C_RS05175 or Q9C_RS17775) and Q9C_RS10390) or unknown genes and Q9C_RS12125 and Q9C_RS11230 and Q9C_RS07100 and unknown gene).

Genes: 1151191.3.1609_5.peg, 1151191.3.1606_1.peg, 1151191.3.1607_4.peg, 1151191.3.1125_19.peg, 1151191.3.2410_8.peg, 1151191.3.310_9.peg, 1151191.3.1608_6.peg, 1151191.3.1603_14.peg, 1151191.3.1602_13.peg, Q9C_RS07835, Q9C_RS05175, Q9C_RS17775, Q9C_RS10390, Q9C_RS12125, Q9C_RS11230, Q9C_RS07100

Subsystem: Pyrimidine synthesis